One subsystem of AGORA2 Campylobacter jejuni subsp jejuni xy259, a genome-scale metabolic model of Campylobacter jejuni subsp jejuni xy259, version 2.01: 18 reactions.

- chorismate -> 4-hydroxybenzoate + Pyruvate in the cytosol. Chorismate pyruvate lyase (EC 4.1.3.40), no gene assigned. MetaNetX MNXR1161.
- 4-hydroxybenzoate + all-trans-Octaprenyl diphosphate -> 3-Octaprenyl-4-hydroxybenzoate + Diphosphate in the cytosol. Hydroxybenzoate octaprenyltransferase (EC 2.5.1.39), no gene assigned. MetaNetX MNXR55621.
- 3-Octaprenyl-4-hydroxybenzoate + proton -> 2-Octaprenylphenol + Carbon dioxide in the cytosol. Octaprenyl-hydroxybenzoate decarboxylase (EC 4.1.1.-), no gene assigned. MetaNetX MNXR3978.
- 2-Octaprenylphenol + 2 ATP + 3 Water + Nicotinamide adenine dinucleotide -> 2-Octaprenyl-6-hydroxyphenol + 2 ADP + 3 proton + Nicotinamide adenine dinucleotide - reduced + 2 hydrogenphosphate in the cytosol. 2-Octaprenylphenol hydroxylase (anaerobic), no gene assigned. MetaNetX MNXR3981.
- 2-Octaprenyl-6-hydroxyphenol + S-Adenosyl-L-methionine -> 2-Octaprenyl-6-methoxyphenol + S-Adenosyl-L-homocysteine + proton in the cytosol. 2-octaprenyl-6-hydroxyphenol methylase (EC 2.1.1.222, 2.1.1.64), no gene assigned. MetaNetX MNXR3953.
- 2-Octaprenyl-6-methoxyphenol + 2 ATP + 3 Water + Nicotinamide adenine dinucleotide -> 2-Octaprenyl-6-methoxy-1,4-benzoquinol + 2 ADP + 3 proton + Nicotinamide adenine dinucleotide - reduced + 2 hydrogenphosphate in the cytosol. 2-octaprenyl-6-methoxyphenol hydroxylase (anaerobic) (EC 1.14.13.-), no gene assigned.
- 2-Octaprenyl-6-methoxy-1,4-benzoquinol + S-Adenosyl-L-methionine -> 2-Octaprenyl-3-methyl-6-methoxy- 1,4-benzoquinol + S-Adenosyl-L-homocysteine + proton in the cytosol. 2-Octaprenyl-6-methoxy-benzoquinol methylase (EC 2.1.1.201), no gene assigned. MetaNetX MNXR69584.
- 2-Octaprenyl-3-methyl-6-methoxy- 1,4-benzoquinol + 2 ATP + 3 Water + Nicotinamide adenine dinucleotide -> 2-Octaprenyl-3-methyl-5-hydroxy-6-methoxy-1,4-benzoquinol + 2 ADP + 3 proton + Nicotinamide adenine dinucleotide - reduced + 2 hydrogenphosphate in the cytosol. 2-Octaprenyl-3-methyl-6-methoxy-1,4-benzoquinol hydroxylase (anaerobic) (EC 1.14.13.-), no gene assigned. MetaNetX MNXR69587.
- 2-Octaprenyl-3-methyl-5-hydroxy-6-methoxy-1,4-benzoquinol + S-Adenosyl-L-methionine -> S-Adenosyl-L-homocysteine + proton + Ubiquinol-8 in the cytosol. 3-Dimethylubiquinonol 3-methyltransferase (EC 2.1.1.64), no gene assigned. MetaNetX MNXR1632.
- S-Adenosyl-L-homocysteine + proton + Menaquinone 7 -> 2-Demethylmenaquinone 7 + S-Adenosyl-L-methionine in the cytosol. S-adenosylmethione:2-demthylmenaquinone methyltransferase (menaquinone 7), reversed (EC 2.1.1.163), no gene assigned. MetaNetX MNXR81103.
- 2-Demethylmenaquinone 7 + Carbon dioxide + Nicotinamide adenine dinucleotide - reduced + Diphosphate -> 1,4-Dihydroxy-2-naphthoate + all-trans-Heptaprenyl diphosphate + Nicotinamide adenine dinucleotide in the cytosol. 1,4-dihydroxy-2-naphthoate polyprenyltransferase (EC 2.5.1.74), no gene assigned. MetaNetX MNXR79883.
- 1,4-Dihydroxy-2-naphthoate + proton + all-trans-Octaprenyl diphosphate -> 2-Demethylmenaquinol 8 + Carbon dioxide + Diphosphate in the cytosol. 1,4-dihydroxy-2-naphthoate octaprenyltransferase (EC 2.5.1.74), no gene assigned. MetaNetX MNXR55224.
- 2-Demethylmenaquinol 8 + S-Adenosyl-L-methionine -> S-Adenosyl-L-homocysteine + proton + Menaquinol 8 in the cytosol. S-adenosylmethione:2-demthylmenaquinole methyltransferase (menaquinone 8) (EC 2.1.1.163), no gene assigned. MetaNetX MNXR710.
- 2-Oxoglutarate + proton + Isochorismate <-> 2-Succinyl-6-hydroxy-2,4-cyclohexadiene-1-carboxylate + Carbon dioxide + Pyruvate in the cytosol. 2 succinyl 6 hydroxy 2 4 cyclohexadiene 1 carboxylate synthase (EC 4.2.99.20, 2.2.1.9), no gene assigned. MetaNetX MNXR27537.
- 2-Succinyl-6-hydroxy-2,4-cyclohexadiene-1-carboxylate -> Water + o-Succinylbenzoate in the cytosol. O-succinylbenzoate-CoA synthase (EC 4.2.1.-), no gene assigned. MetaNetX MNXR4945.
- ATP + Coenzyme A + o-Succinylbenzoate -> AMP + Diphosphate + O-Succinylbenzoyl-CoA in the cytosol. o-succinylbenzoate-CoA ligase (EC 6.2.1.26), no gene assigned. MetaNetX MNXR4944.
- O-Succinylbenzoyl-CoA -> Coenzyme A + 1,4-Dihydroxy-2-naphthoate in the cytosol. naphthoate synthase (EC 4.1.3.36), no gene assigned. MetaNetX MNXR3857.
- chorismate <-> Isochorismate in the cytosol. isochorismate synthase (EC 5.4.99.6), no gene assigned. MetaNetX MNXR3070.

Subsystem: Ubiquinone and other terpenoid-quinone biosynthesis